Histidine metabolism in an organism or community that the file does not name
Subsystem of workspaceFinalTests12thSep (franciscozorrilla/Chalmers-iGEM2018), a genome-scale metabolic model of an organism or community that the file does not name. It holds 18 reactions and 14 genes.

- 3-aminopropanal + H2O + NAD → beta-alanine + 2 H+ + NADH in the system. aldehyde dehydrogenase (3-aminopropanal, NAD) (EC 1.2.1.3), encoded by KQC40567.1 or KQC40810.1 or KQC41864.1 or KQC41919.1 or KQC41920.1 or KQC44387.1. Reaction included by getModelFromHomology
- acetaldehyde + H2O + NADP(+) → acetate + 2 H+ + NADPH in the system. aldehyde dehydrogenase (acetaldehyde, NADP) (EC 1.2.1.4, 1.2.1.5), encoded by KQC40567.1 or KQC40810.1 or KQC41919.1 or KQC41920.1 or KQC44387.1. Reaction included by getModelFromHomology
- acetaldehyde + H2O + NAD → acetate + 2 H+ + NADH in the system. aldehyde dehydrogenase (acetylaldehyde, NAD) (EC 1.2.1.5), encoded by KQC40567.1 or KQC40810.1 or KQC41919.1 or KQC41920.1 or KQC44387.1. Reaction included by getModelFromHomology
- H2O + indol-3-ylacetaldehyde + NAD → 2 H+ + indole-3-acetate + NADH in the system. aldehyde dehydrogenase (indole-3-acetaldehyde, NAD) (EC 1.2.1.5), encoded by KQC40567.1 or KQC40810.1 or KQC41919.1 or KQC41920.1 or KQC44387.1. Reaction included by getModelFromHomology
- H2O + indol-3-ylacetaldehyde + NADP(+) → 2 H+ + indole-3-acetate + NADPH in the system. aldehyde dehydrogenase (indole-3-acetaldehyde, NADP) (EC 1.2.1.4, 1.2.1.5), encoded by KQC40567.1 or KQC40810.1 or KQC41919.1 or KQC41920.1 or KQC44387.1. Reaction included by getModelFromHomology
- H2O + NAD + phenylacetaldehyde → 2 H+ + NADH + phenylacetic acid in the system. aldehyde dehydrogenase (phenylacetaldehyde, NAD) (EC 1.2.1.3), encoded by KQC40567.1 or KQC40810.1 or KQC41919.1 or KQC41920.1 or KQC44387.1. Reaction included by getModelFromHomology
- 4-aminobutanal + H2O + NAD → gamma-aminobutyrate + 2 H+ + NADH in the system. Aminobutyraldehyde dehydrogenase (EC 1.2.1.5), encoded by KQC40567.1 or KQC40810.1 or KQC41919.1 or KQC41920.1 or KQC44387.1. Reaction included by getModelFromHomology
- ATP + PRPP → 5-phosphoribosyl-ATP + diphosphate in the system. ATP phosphoribosyltransferase (EC 2.4.2.17), encoded by KQC44367.1. Reaction included by getModelFromHomology
- 5-phosphoribosyl-ATP + H2O → 1-(5-phosphoribosyl)-5'-AMP + diphosphate + H+ in the system. phosphoribosyl-ATP pyrophosphatase (EC 1.1.1.23, 3.5.4.19, 3.6.1.31), encoded by KQC45289.1. Reaction included by getModelFromHomology
- 1-(5-phosphoribosyl)-5'-AMP + H2O → 1-(5-phospho-D-ribosyl)-5-[(5-phospho-D-ribosylamino)methylideneamino]imidazole-4-carboxamide in the system. phosphoribosyl-AMP cyclohydrolase (EC 1.1.1.23, 3.5.4.19, 3.6.1.31), encoded by KQC45289.1. Reaction included by getModelFromHomology
- 1-(5-phospho-D-ribosyl)-5-[(5-phospho-D-ribosylamino)methylideneamino]imidazole-4-carboxamide → 5-[(5-phospho-1-deoxy-D-ribulos-1-ylamino)methylideneamino]-1-(5-phospho-D-ribosyl)imidazole-4-carboxamide in the system. 1-(5-phosphoribosyl)-5-[(5-phosphoribosylamino)methylideneamino)imidazole-4-carboxamide isomerase (EC 5.3.1.16), encoded by KQC43228.1 or KQC43234.1. Reaction included by getModelFromHomology
- 5-[(5-phospho-1-deoxy-D-ribulos-1-ylamino)methylideneamino]-1-(5-phospho-D-ribosyl)imidazole-4-carboxamide + L-glutamine → AICAR + D-erythro-1-(imidazol-4-yl)glycerol 3-phosphate + H+ + L-glutamate in the system. Imidazole-glycerol-3-phosphate synthase (EC 2.4.2.-, 4.1.3.-), encoded by KQC45644.1. Reaction included by getModelFromHomology
- D-erythro-1-(imidazol-4-yl)glycerol 3-phosphate → 3-(imidazol-4-yl)-2-oxopropyl dihydrogen phosphate + H2O in the system. imidazoleglycerol-phosphate dehydratase (EC 4.2.1.19), encoded by KQC40961.1. Reaction included by getModelFromHomology
- 3-(imidazol-4-yl)-2-oxopropyl dihydrogen phosphate + L-glutamate → 2-oxoglutarate + L-histidinol phosphate in the system. histidinol-phosphate transaminase (EC 2.6.1.9), encoded by KQC43312.1. Reaction included by getModelFromHomology
- H2O + L-histidinol phosphate → L-histidinol + phosphate in the system. histidinol-phosphatase (EC 3.1.3.15), encoded by KQC44133.1. Reaction included by getModelFromHomology
- H2O + L-histidinol + 2 NAD → 3 H+ + L-histidine + 2 NADH in the system. histidinol dehydrogenase (EC 1.1.1.23, 3.5.4.19, 3.6.1.31), encoded by KQC45289.1. Reaction included by getModelFromHomology
- acetaldehyde + H2O + NAD → acetate + H+ + NADH in the system. acetaldehyde dehydrogenase (EC 1.2.1.3), encoded by KQC40567.1 or KQC40810.1 or KQC41864.1 or KQC41919.1 or KQC41920.1 or KQC44387.1. Reaction included by getModelFromHomology
- raffinose → D-fructose + melibiose in the system. raffinose invertase (EC 5.3.1.16), encoded by KQC43228.1 or KQC43234.1. Reaction included by getModelFromHomology